Pseudomonas_aeruginosa_RSW1_SEED_model (liaochen1988/Source_code_for_Pseudomonas_Metabolomics_Paper): Folate biosynthesis
Organism: Pseudomonas aeruginosa
13 reactions and 13 genes.
The model file names no subsystems; reactions are grouped by the subsystem or pathway that their identifiers have in BiGG, VMH, KEGG or MetaCyc, so a group may be only a fragment of its pathway.

1. chorismate:L-glutamine aminotransferase, EC 2.6.1.85
   L-Glutamine + Chorismate <-> L-Glutamate + ADC  (cytosol_0)
   Genes: fig|287.6644.peg.720 or fig|287.6644.peg.720 or fig|287.6644.peg.3975

2. 7,8-dihydropteroate:L-glutamate ligase (ADP-forming), EC 6.3.2.12, 6.3.2.17
   ATP + L-Glutamate + Dihydropteroate -> ADP + Phosphate + H+ + Dihydrofolate  (cytosol_0)
   Genes: fig|287.6644.peg.1986 and fig|287.6644.peg.1986

3. Tetrahydrofolate:L-glutamate gamma-ligase (ADP-forming), EC 6.3.2.17
   ATP + L-Glutamate + Tetrahydrofolate -> ADP + Phosphate + H+ + THF-L-glutamate  (cytosol_0)
   Genes: fig|287.6644.peg.1986 and fig|287.6644.peg.1986

4. 4-amino-4-deoxychorismate pyruvate-lyase, EC 4.1.3.38
   ADC -> Pyruvate + H+ + ABEE  (cytosol_0)
   Genes: fig|287.6644.peg.2187

5. 2 amino 4 hydroxy 6 hydroxymethyl 7 8 dihydropteridine diphosphate 4 aminobenzoate 2 amino 4 hydroxydihydropteridine 6 methenyltransferase, EC 2.5.1.15
   ABEE + 2-Amino-4-hydroxy-6-hydroxymethyl-7-8-dihydropteridinediphosphate -> PPi + H+ + Dihydropteroate  (cytosol_0)
   Genes: fig|287.6644.peg.5660 or fig|287.6644.peg.1940

6. 2 amino 4 hydroxy 6 hydroxymethyl 7 8 dihydropteridine 4 aminobenzoate 2 amino 4 hydroxydihydropteridine 6 methenyltransferase, EC 2.5.1.15
   ABEE + 6-hydroxymethyl dihydropterin <-> H2O + Dihydropteroate  (cytosol_0)
   Genes: fig|287.6644.peg.5660 or fig|287.6644.peg.1940

7. GTP 8 9 hydrolase, EC 3.5.4.16
   H2O + GTP -> Formamidopyrimidine nucleoside triphosphate  (cytosol_0)
   Genes: (fig|287.6644.peg.1652 or fig|287.6644.peg.4062) or fig|287.6644.peg.6587

8. formamidopyrimidine nucleoside triphosphate amidohydrolase, EC 3.5.4.16
   H2O + Formamidopyrimidine nucleoside triphosphate <-> Formate + H+ + 2,5-Diaminopyrimidine nucleoside triphosphate  (cytosol_0)
   Genes: (fig|287.6644.peg.1652 or fig|287.6644.peg.4062) or fig|287.6644.peg.6587

9. 2 5 Diaminopyrimidine nucleoside triphosphate mutase, EC 3.5.4.16
   2,5-Diaminopyrimidine nucleoside triphosphate <-> 2,5-Diamino-6-(5'-triphosphoryl-3',4'-trihydroxy-2'-oxopentyl)- amino-4-oxopyrimidine  (cytosol_0)
   Genes: (fig|287.6644.peg.4062 or fig|287.6644.peg.1652) or fig|287.6644.peg.6587

10. 2 Amino 4 hydroxy 6 erythro 1 2 3 trihydroxypropyl dihydropteridine triphosphate hydrolase, EC 3.5.4.16
   2,5-Diamino-6-(5'-triphosphoryl-3',4'-trihydroxy-2'-oxopentyl)- amino-4-oxopyrimidine -> H2O + 7,8-Dihydroneopterin 3'-triphosphate  (cytosol_0)
   Genes: (fig|287.6644.peg.1652 or fig|287.6644.peg.4062) or fig|287.6644.peg.6587

11. 2 Amino 4 hydroxy 6 erythro 1 2 3 trihydroxypropyl dihydropteridine triphosphate phosphohydrolase alkaline optimum, EC 3.1.3.1
   3 H2O + 7,8-Dihydroneopterin 3'-triphosphate -> 3 Phosphate + 3 H+ + Dihydroneopterin  (cytosol_0)
   Genes: fig|287.6644.peg.1802

12. 2 amino 4 hydroxy 6 D erythro 1 2 3 trihydroxypropyl 7 8 dihydropteridine glycolaldehyde lyase, EC 4.1.2.25
   Dihydroneopterin <-> Glycolaldehyde + 6-hydroxymethyl dihydropterin  (cytosol_0)
   Genes: fig|287.6644.peg.655

13. ATP 2 amino 4 hydroxy 6 hydroxymethyl 7 8 dihydropteridine 6 pyrophosphotransferase, EC 2.7.6.3
   ATP + 6-hydroxymethyl dihydropterin <-> AMP + H+ + 2-Amino-4-hydroxy-6-hydroxymethyl-7-8-dihydropteridinediphosphate  (cytosol_0)
   Genes: fig|287.6644.peg.656 or fig|287.6644.peg.5637